Ascorbate and aldarate metabolism in Yersinia pseudotuberculosis serotype O:3 (strain YPIII)
Subsystem of Path2Models BMID000000140208, a genome-scale metabolic model of Yersinia pseudotuberculosis serotype O:3 (strain YPIII). It holds 7 reactions and 9 genes.
The model assigns no subsystems; reactions are grouped by the KEGG pathway of their KEGG reaction, so a group may be only a fragment of its pathway. Arrows are two-way because the pipeline did not curate directions.

1. ATP:3-dehydro-L-gulonate 6-phosphotransferase, EC 2.7.1.53
   H(+) + 3-dehydro-L-gulonate 6-phosphate + ADP ⇌ ATP + 3-dehydro-L-gulonate  (intracellular)
   Genes: YPK_3403

2. L-ribulose-5-phosphate 4-epimerase, EC 5.1.3.4
   D-xylulose 5-phosphate(2-) ⇌ L-ribulose 5-phosphate(2-)  (intracellular)
   Genes: YPK_2021 or YPK_3395

3. L-ribulose-5-phosphate 3-epimerase, EC 5.-.-.-, 5.1.3.1, 5.1.3.22
   L-xylulose 5-phosphate(2-) ⇌ L-ribulose 5-phosphate(2-)  (intracellular)
   Genes: YPK_3402

4. 2,5-dioxopentanoate:NADP+ 5-oxidoreductase, EC 1.2.1.-, 1.2.1.26, 1.2.1.3
   H2O + NADP(+) + 2,5-dioxopentanoate ⇌ 2 H(+) + 2-oxoglutarate + NADPH  (intracellular)
   Genes: YPK_1974

5. R07671, EC 2.7.1.69
   ascorbate + Protein N(pi)-phospho-L-histidine ⇌ Protein histidine + L-ascorbate-6-phosphate  (intracellular)
   Genes: YPK_1546 or YPK_1547 or YPK_1548

6. UDP-glucose:NAD+ 6-oxidoreductase, EC 1.1.1.22
   H2O + UDP-D-glucose(2-) + 2 NAD(+) ⇌ 3 H(+) + 2 NADH(2-) + UDP-alpha-D-glucuronate(3-)  (intracellular)
   Genes: YPK_2077

7. D-Glucuronolactone:NAD+ oxidoreductase, EC 1.2.1.3
   3 H(+) + NADH(2-) + D-glucarate ⇌ D-glucurono-6,3-lactone + 2 H2O + NAD(+)  (intracellular)
   Genes: YPK_1974